# Degradation of aromatic compounds - Bacillus licheniformis DSM 13 = ATCC 14580
KEGG pathway bld01220
Organism: Bacillus licheniformis DSM 13 = ATCC 14580 (Prokaryotes > Bacteria > Bacilli > Bacillus)
Projected from a reference pathway through KEGG orthologs, so not all of it need apply to this organism.
Class: Pathway map

[Reactions]
* Catechol => 2-Hydroxymuconate semialdehyde. Catechol + Oxygen <=> 2-Hydroxymuconate semialdehyde (R00816, EC 1.13.11.2). Catalysed by catechol 2,3-dioxygenase: catE (BLi00862).
* 2-Hydroxymuconate semialdehyde => 2-Hydroxymuconate. 2-Hydroxymuconate semialdehyde + NAD+ + H2O <=> 2-Hydroxymuconate + NADH + H+ (R02762, EC 1.2.1.85). Catalysed by aminomuconate-semialdehyde/2-hydroxymuconate-6-semialdehyde dehydrogenase: dmpC (BLi03994).
* 2-Hydroxymuconate <=> gamma-Oxalocrotonate (R03966, EC 5.3.2.6). Catalysed by 4-oxalocrotonate tautomerase: ywhB (BLi03980), BLi03992.
* gamma-Oxalocrotonate => 2-Hydroxy-2,4-pentadienoate. gamma-Oxalocrotonate <=> 2-Hydroxy-2,4-pentadienoate + CO2 (R02602, EC 4.1.1.77). Catalysed by 2-oxo-3-hexenedioate decarboxylase: xylI (BLi03993).
* Acetaldehyde => Acetyl-CoA. Acetaldehyde + CoA + NAD+ <=> Acetyl-CoA + NADH + H+ (R00228, EC 1.2.1.10). Catalysed by acetaldehyde dehydrogenase / alcohol dehydrogenase: BLi04290.
* 4-Methylcatechol => 2-Hydroxy-5-methyl-cis,cis-muconic semialdehyde. 4-Methylcatechol + Oxygen <=> 2-Hydroxy-5-methyl-cis,cis-muconic semialdehyde (R05295, EC 1.13.11.2). Catalysed by catechol 2,3-dioxygenase: catE.
* 2-Hydroxy-5-methyl-cis,cis-muconic semialdehyde => 2-Hydroxy-5-methyl-cis,cis-muconate. 2-Hydroxy-5-methyl-cis,cis-muconic semialdehyde + NAD+ + H2O <=> 2-Hydroxy-5-methyl-cis,cis-muconate + NADH + H+ (R05353, EC 1.2.1.85). Catalysed by aminomuconate-semialdehyde/2-hydroxymuconate-6-semialdehyde dehydrogenase: dmpC.
* 2-Hydroxy-5-methyl-cis,cis-muconate <=> 2-Oxo-5-methyl-cis-muconate (R05389, EC 5.3.2.6). Catalysed by 4-oxalocrotonate tautomerase: ywhB, BLi03992.
* 2-Oxo-5-methyl-cis-muconate => 2-Hydroxy-cis-hex-2,4-dienoate. 2-Oxo-5-methyl-cis-muconate <=> 2-Hydroxy-cis-hex-2,4-dienoate + CO2 (R05374, EC 4.1.1.77). Catalysed by 2-oxo-3-hexenedioate decarboxylase: xylI.
* 3,4-Dihydroxyphenylacetate => 2-Hydroxy-5-carboxymethylmuconate semialdehyde. 3,4-Dihydroxyphenylacetate + Oxygen <=> 2-Hydroxy-5-carboxymethylmuconate semialdehyde (R03303, EC 1.13.11.15). Catalysed by 3,4-dihydroxyphenylacetate 2,3-dioxygenase: BLi03991.
* 4-Hydroxybenzoate => 3,4-Dihydroxybenzoate. 4-Hydroxybenzoate + Oxygen + NADPH + H+ <=> 3,4-Dihydroxybenzoate + NADP+ + H2O (R01298, EC 1.14.13.2). Catalysed by p-hydroxybenzoate 3-monooxygenase: pobA (BLi03989).
* 2,3-Dihydroxytoluene => 2-Hydroxy-6-keto-2,4-heptadienoate. 2,3-Dihydroxytoluene + Oxygen <=> 2-Hydroxy-6-keto-2,4-heptadienoate (R04089, EC 1.13.11.2). Catalysed by catechol 2,3-dioxygenase: catE.
* Phenol => 4-Hydroxybenzoate. 4-Hydroxybenzoate <=> Phenol + CO2 (R01238, EC 4.1.1.61). Catalysed by vanillate/4-hydroxybenzoate decarboxylase subunit C: bsdC (BLi00427); flavin prenyltransferase: bsdB (BLi00426); vanillate/4-hydroxybenzoate decarboxylase subunit D: bsdD (BLi00428).
* 3-Vinylcatechol => 2-Hydroxy-6-oxoocta-2,4,7-trienoate. 3-Vinylcatechol + Oxygen <=> 2-Hydroxy-6-oxoocta-2,4,7-trienoate (R05404, EC 1.13.11.2). Catalysed by catechol 2,3-dioxygenase: catE.
* 1-Hydroxymethylnaphthalene => 1-Naphthaldehyde. 1-Hydroxymethylnaphthalene + NAD+ <=> 1-Naphthaldehyde + NADH + H+ (R06917, EC 1.1.1.1). Catalysed by S-(hydroxymethyl)glutathione dehydrogenase / alcohol dehydrogenase: adhB (BLi03831); acetaldehyde dehydrogenase / alcohol dehydrogenase: BLi04290.
* (2-Naphthyl)methanol => 2-Naphthaldehyde. (2-Naphthyl)methanol + NAD+ <=> 2-Naphthaldehyde + NADH + H+ (R06927, EC 1.1.1.1). Catalysed by S-(hydroxymethyl)glutathione dehydrogenase / alcohol dehydrogenase: adhB; acetaldehyde dehydrogenase / alcohol dehydrogenase: BLi04290.
